One subsystem of Lplantarum.tcds.top4.gramPosN.cim8.manual (NoraBeier/cAAMsGEMs_of_SIHUMIx), a genome-scale metabolic model of an organism or community that the file does not name: 3 reactions and 2 genes.
The model file names no subsystems; reactions are grouped by the subsystem or pathway that their identifiers have in BiGG, VMH, KEGG or MetaCyc, so a group may be only a fragment of its pathway.

reaction | equation | compartment | EC | gene rule | PMID
DCMP deaminase | DCMP + H2O + H+ -> DUMP + Ammonium | cytosol | 3.5.4.12 | lcl_CP039121_1_prot_QMW84517_1_1846 | -
ITP:cytidine 5'-phosphotransferase | Cytidine + ITP -> CMP + H+ + IDP | cytosol | 2.7.1.48 | lcl_CP039121_1_prot_QMW82844_1_1357 | -
Uridine kinase (ITP:Uridine) | ITP + Uridine -> H+ + IDP + UMP | cytosol | 2.7.1.48 | lcl_CP039121_1_prot_QMW82844_1_1357 | -

Genes: lcl_CP039121_1_prot_QMW84517_1_1846, lcl_CP039121_1_prot_QMW82844_1_1357

Subsystem: Pyrimidine metabolism